Oxidative Phosphorylation in an organism or community that the file does not name
Subsystem of JX_bin_6_pep (JianfengLiu1/Biohydrogen_GEMs_iMeta), a genome-scale metabolic model of an organism or community that the file does not name. It holds 13 reactions and 8 genes.
The model file names no subsystems; reactions are grouped by the subsystem or pathway that their identifiers have in BiGG, VMH, KEGG or MetaCyc, so a group may be only a fragment of its pathway.

1. ATP synthase (four protons for one ATP) (periplasm) (ATPS4rpp), EC 3.6.3.14
   ADP [cytosol] + 4 H+ [periplasm] + Phosphate [cytosol] ⇌ ATP [cytosol] + H2O [cytosol] + 3 H+ [cytosol]
   Genes: JX_bin_6_GM000794
   MetaNetX MNXR96136

2. NADH dehydrogenase (ubiquinone-8 & 3 protons) (periplasm) (NADH16pp), EC 1.6.5.3
   4 H+ [cytosol] + NADH [cytosol] + Ubiquinone-8 [cytosol] → 3 H+ [periplasm] + NAD+ [cytosol] + Ubiquinol-8 [cytosol]
   Genes: JX_bin_6_GM001512
   MetaNetX MNXR101864

3. NADH dehydrogenase (demethylmenaquinone-8 & 3 protons) (periplasm) (NADH18pp), EC 1.6.5.3
   2-Demethylmenaquinone 8 [cytosol] + 4 H+ [cytosol] + NADH [cytosol] → 2-Demethylmenaquinol 8 [cytosol] + 3 H+ [periplasm] + NAD+ [cytosol]
   Genes: JX_bin_6_GM001512
   MetaNetX MNXR101866

4. NADH dehydrogenase (ubiquinone-8 ) (NADH5)
   H+ + NADH + Ubiquinone-8 → NAD+ + Ubiquinol-8  (cytosol)
   Genes: JX_bin_6_GM000867
   Rhea 29107, 29108; MetaNetX MNXR101872

5. NADH dehydrogenase (demethylmenaquinone-8 & 0 protons) (NADH9)
   2-Demethylmenaquinone 8 + H+ + NADH → 2-Demethylmenaquinol 8 + NAD+  (cytosol)
   Genes: JX_bin_6_GM000567 or JX_bin_6_GM000867
   Rhea 30507, 30508; MetaNetX MNXR101876

6. NAD transhydrogenase (NADTRHD), EC 1.6.1.1, 1.6.1.2, 1.6.1.3
   NAD+ + NADPH → NADH + NADP+  (cytosol)
   Genes: JX_bin_6_GM001096 and JX_bin_6_GM001098
   Rhea 11692, 11693; KEGG R00112; MetaNetX MNXR101898

7. Quinol monooxygenase (Ubiquinol-8) (QMO2)
   2 O2 + Ubiquinol-8 → 2 H+ + 2 Superoxide anion + Ubiquinone-8  (cytosol)
   Rhea 29175, 29176; MetaNetX MNXR103392

8. NAD(P) transhydrogenase (periplasm) (THD2pp), EC 1.6.1.1
   2 H+ [periplasm] + NADH [cytosol] + NADP+ [cytosol] → 2 H+ [cytosol] + NAD+ [cytosol] + NADPH [cytosol]
   Genes: JX_bin_6_GM001096 and JX_bin_6_GM001098
   MetaNetX MNXR104805

9. Thioredoxin reductase (NADPH) (TRDR), EC 1.6.4.5, 1.8.1.9
   H+ + NADPH + Oxidized thioredoxin → NADP+ + Reduced thioredoxin  (cytosol)
   Genes: JX_bin_6_GM000204 or JX_bin_6_GM001502
   KEGG R02016; MetaNetX MNXR104766

10. NADH dehydrogenase (menaquinone-8 & 0 protons) (NADH10)
   H+ + Menaquinone 8 + NADH → Menaquinol 8 + NAD+  (cytosol)
   Genes: JX_bin_6_GM000567 or JX_bin_6_GM000867
   Rhea 29243, 29244; MetaNetX MNXR101863

11. Nitrate reductase (Menaquinol-8) (periplasm) (NO3R2pp)
   2 H+ [cytosol] + Menaquinol 8 [cytosol] + Nitrate [cytosol] → H2O [cytosol] + 2 H+ [periplasm] + Menaquinone 8 [cytosol] + Nitrite [cytosol]
   Rhea 29139, 29140; MetaNetX MNXR101988

12. NADH dehydrogenase (menaquinone-8 & 3 protons) (periplasm) (NADH17pp), EC 1.6.5.3
   4 H+ [cytosol] + Menaquinone 8 [cytosol] + NADH [cytosol] → 3 H+ [periplasm] + Menaquinol 8 [cytosol] + NAD+ [cytosol]
   Genes: JX_bin_6_GM001512
   MetaNetX MNXR101865

13. NADPH Quinone Reductase (Menaquinone-8) (NADPHQR3)
   H+ + Menaquinone 8 + NADPH → Menaquinol 8 + NADP+  (cytosol)
   Genes: JX_bin_6_GM000867
   Rhea 29115, 29116; MetaNetX MNXR101892